502393.12 (emmamglass/ProbioticsAndWomensHealth): Lysine biosynthesis
Organism: Gemelliphila asaccharolytica
8 reactions and 4 genes.
The model file names no subsystems; reactions are grouped by the subsystem or pathway that their identifiers have in BiGG, VMH, KEGG or MetaCyc, so a group may be only a fragment of its pathway.
The model names genes by KEGG entries, such as got:AXE85_03725. These are probably homologs, not this organism's own genes.

1. Acetyl-L,L-diaminopimelate aminotransferase, EC 2.6.1.-
   2-Oxoglutarate + N-acetyl-LL-2,6-diaminopimelate <=> L-Glutamate + L-2-Acetamido-6-oxopimelate  (cytosol)
   Genes: got:AXE85_03725

2. L-2-Aminoadipate:2-oxoglutarate aminotransferase, EC 2.6.1.39
   L-2-Aminoadipate + 2-Oxoglutarate <=> 2-Oxoadipate + L-Glutamate  (cytosol)

3. Acetyl-CoA:L-2,3,4,5-tetrahydrodipicolinate N2-acetyltransferase, EC 2.3.1.89
   H2O + Acetyl-CoA + tetrahydrodipicolinate <=> L-2-Acetamido-6-oxopimelate + CoA  (cytosol)

4. N-Succinyl-LL-2,6-diaminoheptanedioate amidohydrolase, EC 3.5.1.18
   N-Succinyl-L-2,6-diaminopimelate + H2O <=> Succinate + LL-2,6-Diaminopimelate  (cytosol)
   Genes: got:AXE85_03685

5. LL-2,6-Diaminoheptanedioate 2-epimerase, EC 5.1.1.7
   LL-2,6-Diaminopimelate <=> meso-2,6-Diaminopimelate  (cytosol)

6. Udp-N-Acetylmuramoyl-L-Alanyl-D-Glutamate:(L)-Meso-2,6-Diaminoheptanedioate Gamma-Ligase (Adp-Forming), EC 6.3.2.13
   meso-2,6-Diaminopimelate + ATP + UDP-N-acetylmuramoyl-L-alanyl-D-glutamate => UDP-N-acetylmuramoyl-L-alanyl-D-gamma-glutamyl-meso-2-6-diaminopimelate + ADP + Phosphate + H+  (cytosol)

7. UDP-N-acetylmuramoyl-L-alanyl-D-glutamyl-meso-2,6-diaminopimeloyl-D-alanyl-D-alanine synthetase, EC 6.3.2.10, 6.3.2.15
   ATP + Ala-Ala + UDP-N-acetylmuramoyl-L-alanyl-D-gamma-glutamyl-meso-2-6-diaminopimelate <=> ADP + Phosphate + H+ + UDP-N-acetylmuramoyl-L-alanyl-D-glutamyl-6-carboxy-L-lysyl-D-alanyl- D-alanine  (cytosol)
   Genes: net:Neut_0907 or got:AXE85_04235

8. N6-Acetyl-LL-2,6-diaminoheptanedioate amidohydrolase, EC 3.5.1.47
   N-acetyl-LL-2,6-diaminopimelate + H2O <=> LL-2,6-Diaminopimelate + Acetate  (cytosol)